Extracellular exchange in an organism or community that the file does not name
Subsystem of iJL208 with inactive CHTNDAe (jclachance/iJL208), a genome-scale metabolic model of an organism or community that the file does not name. It holds 81 reactions.

Boundary reactions, extracellular space, both ways: 1-pyrroline-5-carboxylate; L-alanylglycine; Acetaldehyde; Adenine; L-alanyl-L-aspartate; ala-L-gln-L; ala-L-glu-L; Alanylhistidine; N-L-Alanyl-L-leucine; N-L-alanyl-L-threonine; L-Arginine; L-Ascorbate; L-Asparagine; Calcium; Cys-Gly; Choline; Chloride; CO2; Coenzyme A; Co2+; Cu2+; Folate; glycyl-L-asparagine; N-glycyl-L-aspartic acid; L-Glycylglutamine; glycyl-L-glutamic acid; N-Glycyl-L-methionine; L-Proline, 1-glycyl-; Glycerol 3-phosphate; Guanosine; Guanine; H2O; H+; L-Histidine; L-Isoleucine; Myo-Inositol; potassium; L-Leucine; Lipoate; L-Lysine; L-Malate; met-L-ala-L; L-Methionine; magnesium; Mn2+; Molybdate; Sodium; Nicotinamide; Ammonium; Nickel; Oxygen; Octadecanoate (n-C18:0); Ornithine; L-Phenylalanine; Phosphate; Phosphonate; L-Proline; Putrescine; Riboflavin; L-Serine; Spermidine; Sucrose; Thiamin; Thymidine; L-Tryptophan; L-Tyrosine; Uracil; L-Valine; Xanthine; Zinc; D-galactose.
Boundary reactions, extracellular space, leaves the system: Acetate; D-Fructose; D-Glucose; L-Glutamate; L-Lactate; D-mannose; D-Ribose; Trehalose.
Boundary reactions, extracellular space, closed by default: Chitin monomer C8H13NO5.
Boundary reactions, cytosol, both ways: Reduced thioredoxin.